Organism: Homo sapiens
Category: Metabolite Pathway / Metabolic

Summary
A triglyceride (TG, triacylglycerol, TAG, or triacylglyceride) is an ester derived from glycerol and three fatty acids. Triglycerides are the main constituents of body fat in humans and other animals, as well as vegetable fat. They are also present in the blood to enable the bidirectional transference of adipose fat and blood glucose from the liver, and are a major component of human skin oils. (Wikipedia) De novo biosynthesis of triglycerides is also known as the phosphatidic acid pathway, and it is mainly associated with the liver and adipose tissue. All membrane-localized enzymes are coloured dark green in the image. First, dihydroxyacetone phosphate (or glycerone phosphate) from glycolysis is used by the cytosolic enzyme glycerol-3-phosphate dehydrogenase [NAD(+)] to synthesize sn-glycerol 3-phosphate. Second, the mitochondrial outer membrane enzyme glycerol-3-phosphate acyltransferase esterifies an acyl-group to the sn-1 position of sn-glycerol 3-phosphate to form 1-acyl-sn-glycerol 3-phosphate (lysophosphatidic acid or LPA). The next three steps are localized to the endoplasmic reticulum membrane. The enzyme 1-acyl-sn-glycerol-3-phosphate acyltransferase converts LPA into phosphatidic acid (1,2-diacyl-sn-glycerol 3-phosphate) by esterifying an acyl-group to the sn-2 position of the glycerol backbone. Next, magnesium-dependent phosphatidate phosphatase catalyzes the conversion of phosphatidic acid into diacylglycerol. Last, the enzyme diacylglycerol O-acyltransferase synthesizes triacylglycerol from diacylglycerol and a fatty acyl-CoA.

Reactions
1. NADH + Dihydroxyacetone phosphate + Hydrogen Ion => NAD + Glycerol 3-phosphate; catalyst: Glycerol-3-phosphate dehydrogenase [NAD(+)], cytoplasmic (GPD1)
2. Stearoyl-CoA + Glycerol 3-phosphate => Coenzyme A + LPA(18:0/0:0); catalyst: Glycerol-3-phosphate acyltransferase 1, mitochondrial (GPAM)
3. LPA(18:0/0:0) + Myristoleoyl-CoA => Coenzyme A + PA(18:0/14:1(9Z)); catalyst: 1-acyl-sn-glycerol-3-phosphate acyltransferase alpha (AGPAT1)
4. Water + PA(18:0/14:1(9Z)) => DG(18:0/14:1(9Z)/0:0) + Phosphate; catalyst: Phosphatidate phosphatase LPIN1 (LPIN1)
5. Tetracosanoyl-CoA + DG(18:0/14:1(9Z)/0:0) => Coenzyme A + TG(18:0/14:1(9Z)/24:0); catalyst: Diacylglycerol O-acyltransferase 1 (DGAT1)

Linked pathways
Glycolysis via Dihydroxyacetone phosphate

Proteins
Glycerol-3-phosphate acyltransferase 1, mitochondrial (GPAM, Q9HCL2); Glycerol-3-phosphate dehydrogenase [NAD(+)], cytoplasmic (GPD1, P21695); 1-acyl-sn-glycerol-3-phosphate acyltransferase alpha (AGPAT1, Q99943); Diacylglycerol O-acyltransferase 1 (DGAT1, O75907); Phosphatidate phosphatase LPIN1 (LPIN1, Q14693)

Metabolites
Coenzyme A; DG(18:0/14:1(9Z)/0:0); Dihydroxyacetone phosphate; Glycerol 3-phosphate; Hydrogen Ion; LPA(18:0/0:0); Myristoleoyl-CoA; NAD; NADH; PA(18:0/14:1(9Z)); Phosphate; Stearoyl-CoA; TG(18:0/14:1(9Z)/24:0); Tetracosanoyl-CoA; Water

References
PMID 18238778, PMID 21873652, PMID 16214399, PMID 8944226, PMID 24549054, PMID 7772607, PMID 14702039, PMID 17974005

Pathway: De Novo Triacylglycerol Biosynthesis TG(18:0/14:1(9Z)/24:0) (SMP0018398, PW019273)